Path2Models BMID000000141380: Alanine, aspartate and glutamate metabolism
Organism: Granulicella tundricola MP5ACTX9
27 reactions and 21 genes.
The model assigns no subsystems; reactions are grouped by the KEGG pathway of their KEGG reaction, so a group may be only a fragment of its pathway. Arrows are two-way because the pipeline did not curate directions.

reaction | equation | compartment | EC | gene rule | PMID
5-phosphoribosylamine:diphosphate phospho-alpha-D-ribosyltransferase (glutamate-amidating) | H2O + L-glutamine zwitterion + 5-phosphoribosyl diphosphate ⇌ diphosphate(3-) + 5-phosphonato-D-ribosylaminium(1-) + L-glutamate | intracellular | 2.4.2.14 | AciX9_3698 | -
hydrogen-carbonate:L-glutamine amido-ligase (ADP-forming, carbamate-phosphorylating) | H2O + 2 ATP + L-glutamine zwitterion + bicarbonate ⇌ 2 H(+) + carbamoyl phosphate(2-) + 2 ADP + L-glutamate + phosphate | intracellular | 6.3.5.5 | AciX9_1574 or AciX9_1576 | -
carbamoyl-phosphate:L-aspartate carbamoyltransferase | H(+) + N-carbamoyl-L-aspartate(2-) + phosphate ⇌ carbamoyl phosphate(2-) + L-aspartate(1-) | intracellular | 2.1.3.2 | AciX9_3502 | -
IMP:L-aspartate ligase (GDP-forming) | H(+) + IMP(2-) + L-aspartate(1-) + GTP ⇌ 2 H(+) + GDP(2-) + N(6)-(1,2-dicarboxylatoethyl)-AMP(4-) + phosphate | intracellular | 6.3.4.4 | AciX9_3501 | -
N6-(1,2-dicarboxyethyl)AMP AMP-lyase (fumarate-forming) | AMP + fumarate(2-) ⇌ N(6)-(1,2-dicarboxylatoethyl)-AMP(4-) | intracellular | 4.3.2.2 | AciX9_1358 | -
L-aspartate:L-glutamine amido-ligase (AMP-forming) | H2O + ATP + L-glutamine zwitterion + L-aspartate(1-) ⇌ H(+) + diphosphate(3-) + AMP + L-asparagine zwitterion + L-glutamate | intracellular | 6.3.5.4 | AciX9_0806 or AciX9_0264 or AciX9_1897 | -
L-aspartate:ammonia ligase (AMP-forming) | H(+) + diphosphate(3-) + AMP + L-asparagine zwitterion ⇌ NH4(+) + ATP + L-aspartate(1-) | intracellular | 6.3.1.1, 6.3.5.4 | AciX9_0806 | -
L-Aspartic acid:oxygen oxidoreductase (deaminating) | H2O + dioxygen + L-aspartate(1-) ⇌ NH4(+) + hydrogen peroxide + oxaloacetate | intracellular | 1.4.3.15, 1.4.3.16, 1.4.3.2 | AciX9_1143 | -
L-Alanine:NAD+ oxidoreductase (deaminating) | H2O + L-alanine zwitterion + NAD(+) ⇌ H(+) + NADH(2-) + NH4(+) + pyruvate | intracellular | 1.4.1.1 | AciX9_0884 | -
Succinate-semialdehyde:NAD+ oxidoreductase | 2 H(+) + NADH(2-) + succinate(2-) ⇌ 4-oxobutanoate + H2O + NAD(+) | intracellular | 1.2.1.16, 1.2.1.24 | AciX9_2876 or AciX9_4424 | -
L-glutamate:NAD+ oxidoreductase (transaminating) | H(+) + NADH(2-) + 2-oxoglutarate + L-glutamine zwitterion ⇌ NAD(+) + 2 L-glutamate | intracellular | 1.4.1.14 | AciX9_0264 or AciX9_1897 or AciX9_2835 or AciX9_3035 or AciX9_0806 | -
L-Aspartate:2-oxoglutarate aminotransferase | oxaloacetate + L-glutamate ⇌ 2-oxoglutarate + L-aspartate(1-) | intracellular | 2.6.1.1 | AciX9_2835 | -
L-Glutamate:NADP+ oxidoreductase (transaminating) | H(+) + 2-oxoglutarate + L-glutamine zwitterion + NADPH ⇌ NADP(+) + 2 L-glutamate | intracellular | 1.4.1.13 | AciX9_0264 or AciX9_1897 or AciX9_2835 or AciX9_3035 or AciX9_0806 | -
L-glutamate:NAD+ oxidoreductase (deaminating) | H2O + NAD(+) + L-glutamate ⇌ H(+) + NADH(2-) + NH4(+) + 2-oxoglutarate | intracellular | 1.4.1.2, 1.4.1.3, 1.4.1.4 | AciX9_3035 or AciX9_0264 or AciX9_1897 or AciX9_2835 | -
L-Glutamate:NADP+ oxidoreductase (deaminating) | H2O + NADP(+) + L-glutamate ⇌ H(+) + NH4(+) + 2-oxoglutarate + NADPH | intracellular | 1.4.1.13, 1.4.1.2, 1.4.1.3, 1.4.1.4 | AciX9_3035 or AciX9_0264 or AciX9_1897 or AciX9_2835 | -
L-Alanine:2-oxoglutarate aminotransferase | pyruvate + L-glutamate ⇌ 2-oxoglutarate + L-alanine zwitterion | intracellular | 2.6.1.2 | AciX9_0884 | -
L-Alanine:glyoxylate aminotransferase | pyruvate + glycine ⇌ L-alanine zwitterion + glyoxylate | intracellular | 2.6.1.44 | AciX9_0884 | -
L-alanine:oxaloacetate aminotransferase | pyruvate + L-aspartate(1-) ⇌ L-alanine zwitterion + oxaloacetate | intracellular | 2.6.1.12 | AciX9_0884 | -
L-Glutamate:ammonia ligase (ADP-forming) | H(+) + L-glutamine zwitterion + ADP + phosphate ⇌ NH4(+) + ATP + L-glutamate | intracellular | 6.3.1.2 | AciX9_1375 | -
(S)-1-pyrroline-5-carboxylate:NAD+ oxidoreductase | 2 H2O + (S)-1-pyrroline-5-carboxylate + NAD(+) ⇌ H(+) + NADH(2-) + L-glutamate | intracellular | 1.5.1.-, 1.5.1.12 | AciX9_1185 | -
(S)-1-pyrroline-5-carboxylate:NADP+ oxidoreductase | 2 H2O + (S)-1-pyrroline-5-carboxylate + NADP(+) ⇌ H(+) + NADPH + L-glutamate | intracellular | 1.5.1.12 | AciX9_1185 | -
L-glutamine:D-fructose-6-phosphate isomerase (deaminating) | L-glutamine zwitterion + beta-D-fructofuranose 6-phosphate(2-) ⇌ 2-ammonio-2-deoxy-D-glucopyranose 6-phosphate(1-) + L-glutamate | intracellular | 2.6.1.16 | AciX9_0707 or AciX9_2180 | -
L-Glutamine amidohydrolase | H2O + L-glutamine zwitterion ⇌ NH4(+) + L-glutamate | intracellular | 1.4.1.13, 1.4.7.1, 3.5.1.2, 3.5.1.38, 4.3.3.6, 6.3.5.4, 6.3.5.5 | AciX9_1375 | -
L-Asparagine amidohydrolase | NH4(+) + L-aspartate(1-) ⇌ L-asparagine zwitterion + H2O | intracellular | 3.5.1.1, 3.5.1.38, 3.5.5.4 | AciX9_0806 | -
Succinate-semialdehyde:NADP+ oxidoreductase | 2 H(+) + succinate(2-) + NADPH ⇌ 4-oxobutanoate + H2O + NADP(+) | intracellular | 1.2.1.16, 1.2.1.79 | AciX9_2876 or AciX9_4424 | -
L-Citrulline:L-aspartate ligase (AMP-forming) | H(+) + diphosphate(3-) + AMP + (N(omega)-L-arginino)succinate(1-) ⇌ L-citrulline zwitterion + ATP + L-aspartate(1-) | intracellular | 6.3.4.5 | AciX9_1903 | -
2-(Nomega-L-arginino)succinate arginine-lyase (fumarate-forming) | L-argininium(1+) + fumarate(2-) ⇌ (N(omega)-L-arginino)succinate(1-) | intracellular | 4.3.2.1 | AciX9_1904 | -

Genes: AciX9_3698, AciX9_1358, AciX9_3501, AciX9_1574, AciX9_1576, AciX9_3502, AciX9_0806, AciX9_0264, AciX9_1897, AciX9_1143, AciX9_2835, AciX9_1903, AciX9_1904, AciX9_0884, AciX9_2876, AciX9_4424, AciX9_3035, AciX9_1375, AciX9_1185, AciX9_0707, AciX9_2180